# Sulfoquinovose metabolism - Brachyspira pilosicoli B2904
KEGG pathway bpj00566
Organism: Brachyspira pilosicoli B2904 (Prokaryotes > Bacteria > Spirochaetota > Brachyspira)
The steps and any description are KEGG's general ones. This genome's genes are matched to them by orthology.

Reactions
  Links 6-Deoxy-6-sulfo-D-fructose and (2S)-3-Sulfolactaldehyde. 6-Deoxy-6-sulfo-D-fructose + D-Glyceraldehyde 3-phosphate <=> (2S)-3-Sulfolactaldehyde + beta-D-Fructose 6-phosphate (R12731, EC 2.2.1.14). Catalysed by 6-deoxy-6-sulfo-D-fructose transaldolase: B2904_orf206.

Other genes on the map
  B2904_orf204: alpha-glucosidase [K15922; EC 3.2.1.199]
